4F10 (sirno/niche_expansion_data): Exchange and demand reactions
Organism: an organism or community that the file does not name
198 reactions.

Boundary reactions, extracellular space, both ways: D-Glucose; H2O; 1,4-alpha-D-glucan; 2',3'-Cyclic AMP; 2',3'-Cyclic CMP; 2',3'-Cyclic GMP; 2',3'-Cyclic UMP; H+; Bicarbonate; 2 Hydroxymethyl phenol; 2-Phosphoglycolate; 3,4-Dihydroxybenzoate; L-Leucine; 3'-AMP; 3'-cmp; 3'-GMP; 3 Hydroxyphenylacetic acid; 3-Methylbutanoic acid; 3-Oxoadipate; 3'-UMP; 4-Hydroxybenzaldehyde; 4-Hydroxy-benzyl alcohol; 4-Hydroxybenzoate; L-Alanine; Chloride; L-alanine-D-glutamate-meso-2,6-diaminoheptanedioate-D-alanine; 5-Methylthio-D-ribose; L-Arabinose; 4-Aminobutanoate; Acetaldehyde; N-Acetyl-D-glucosamine; Acetate; Choline; N-Acetyl-D-mannosamine; Phosphate; R Acetoin; Ammonium; Agmatine; L-Asparagine; D-Alanine; L-Glutamine; Glycine; L-Serine; L-Threonine; L-Arginine; Cys-Gly; Maltose; Maltotriose; N-Acetyl-D-glucosamine(anhydrous)N-Acetylmuramic acid; D Arabinose; Fe3+; Arbutin; L-Lysine; Ornithine; L-Aspartate; L-Phenylalanine; Arsenite; Arsenate; Potassium; L-Proline; Cellobiose; Methanol; Butanol; Butanesulfonate; Butanesulfonate; Butyrate (n-C4:0); Benzoate; Calcium; Choline sulfate; Magnesium; Mn2+; Co2+; Zinc; Succinate; Formate; Cold adapted KDO(2)-lipid (A); Oxalate; CO2; Carbon monoxide; L-Carnitine; Crotonobetaine; Cu2+; Cu+; O2; L-Glutamate; Diacetyl; Decanoate (n-C10:0); Dimethyl sulfide; Dimethyl sulfoxide; Deoxyribose; D-Serine; 1-deoxy-D-xylulose; Phosphoethanolamine KDO(2)-lipid (A); D-Galacturonate; Ethanesulfonate; Ethanesulfonate; Ethanol; H2; Fe2+; Fe(III)dicitrate; Enterochelin; Fe-enterobactin; D-Fructose; Fumarate; Sn-Glycero-3-phosphocholine; Sn-Glycero-3-phospho-1-inositol; Glycerophosphoserine; D-Galactose; D-Galactonate; Galactitol; D-Glucosamine; D-Glucuronate; Glycerol 3-phosphate; Glycine betaine; Glycerol 2-phosphate; Glycerol; Guanosine; Guanine; Hydrogen sulfide; 3-hydroxycinnamic acid; Protoheme; Hexanesulfonate; L-Histidine; 4-Hydroxyphenylacetate; 3-(3-hydroxy-phenyl)propionate; Hydroquinone; Hypoxanthine; Hexanoate (n-C6:0); Taurine; L-Isoleucine; Myo-Inositol; Isethionic acid; Isethionate; KDO(2)-lipid IV(A); Lactose; L-Cysteate; KDO(2)-lipid (A); Maltoheptaose; Maltohexaose; Maltopentaose; Maltotetraose; D-Mannose; Mannobiose (beta-1,4); Melibiose; L-Methionine; L Methionine S oxide; L methionine R oxide; D-Mannitol; Molybdate; Undecaprenyl diphosphate.

Boundary reactions, extracellular space, both ways: Methanesulfonate; Nitrogen; Nitrite; Nitrate; Nitric oxide; Uridine; Undecaprenyl diphosphate galactose-rhamnose-mannose-abequose-acetyl; Octanoate (n-C8:0); Phenylacetic acid; Phthiocerol dimycocerosate A (Mtb); Propionate (n-C3:0); L-Prolinylglycine; Putrescine; P-methyltoluene; Pyridoxamine; Pyridoxine; Pyruvate; Sulfate; L-Valine; Raffinose; Spermidine; D-Ribose; L-Rhamnose; Salmochelin-S4-Fe-III; Salmochelin-S4; Salicin; D-Sorbitol; Shikimate; Sulfite; Sulfur; Sucrose; Sulfoacetate; Thiamin; Toluene; Trehalose; Thiosulfate; Undecaprenyl phosphate; Vanillate; Xanthine; D-Xylose.

Boundary reactions, cytosol, leaves the system: 2-Octaprenyl-6-hydroxyphenol; P-Cresol; 4-Hydroxy-benzyl alcohol; 5'-deoxyribose; Bis-molybdopterin guanine dinucleotide; Heme O; Lipoate (protein bound); Siroheme.